Transport, Inner Membrane in Capnocytophaga ochracea DSM 7271
Subsystem of EMBL GEMs Capnocytophaga ochracea DSM 7271, a genome-scale metabolic model of Capnocytophaga ochracea DSM 7271. It holds 90 reactions and 18 genes.
The model file names no subsystems; reactions are grouped by the subsystem or pathway that their identifiers have in BiGG, VMH, KEGG or MetaCyc, so a group may be only a fragment of its pathway.

- 2-dodecanoyl-sn-glycerol 3-phosphate [periplasm] → 2-dodecanoyl-sn-glycerol 3-phosphate [cytosol]. 2-Acyl-sn-glycero-3-phosphatidate (n-C12:0) transporter via facilitated diffusion (periplasm), no gene assigned.
- 2-tetradecanoyl-sn-glycerol 3-phosphate [periplasm] → 2-tetradecanoyl-sn-glycerol 3-phosphate [cytosol]. 2-Acyl-sn-glycero-3-phosphatidate (n-C14:0) transporter via facilitated diffusion (periplasm), no gene assigned.
- 2-tetradec-7-enoyl-sn-glycerol 3-phosphate [periplasm] → 2-tetradec-7-enoyl-sn-glycerol 3-phosphate [cytosol]. 2-Acyl-sn-glycero-3-phosphatidate (n-C14:1) transporter via facilitated diffusion (periplasm), no gene assigned.
- 2-hexadecanoyl-sn-glycerol 3-phosphate [periplasm] → 2-hexadecanoyl-sn-glycerol 3-phosphate [cytosol]. 2-Acyl-sn-glycero-3-phosphatidate (n-C16:0) transporter via facilitated diffusion (periplasm), no gene assigned.
- 2-hexadec-9-enoyl-sn-glycerol 3-phosphate [periplasm] → 2-hexadec-9-enoyl-sn-glycerol 3-phosphate [cytosol]. 2-Acyl-sn-glycero-3-phosphatidate (n-C16:1) transporter via facilitated diffusion (periplasm), no gene assigned.
- 2-octadecanoyl-sn-glycerol 3-phosphate [periplasm] → 2-octadecanoyl-sn-glycerol 3-phosphate [cytosol]. 2-Acyl-sn-glycero-3-phosphatidate (n-C18:0) transporter via facilitated diffusion (periplasm), no gene assigned.
- 2-octadec-11-enoyl-sn-glycerol 3-phosphate [periplasm] → 2-octadec-11-enoyl-sn-glycerol 3-phosphate [cytosol]. 2-Acyl-sn-glycero-3-phosphatidate (n-C18:1) transporter via facilitated diffusion (periplasm), no gene assigned.
- 2-Acyl-sn-glycero-3-phosphoethanolamine (n-C12:0) [periplasm] → 2-Acyl-sn-glycero-3-phosphoethanolamine (n-C12:0) [cytosol]. 2-Acyl-sn-glycero-3-phosphoethanolamine (n-C12:0) transporter via facilitated diffusion (periplasm), no gene assigned.
- 2-Acyl-sn-glycero-3-phosphoethanolamine (n-C14:0) [periplasm] → 2-Acyl-sn-glycero-3-phosphoethanolamine (n-C14:0) [cytosol]. 2-Acyl-sn-glycero-3-phosphoethanolamine (n-C14:0) transporter via facilitated diffusion (periplasm), no gene assigned.
- 2-Acyl-sn-glycero-3-phosphoethanolamine (n-C14:1) [periplasm] → 2-Acyl-sn-glycero-3-phosphoethanolamine (n-C14:1) [cytosol]. 2-Acyl-sn-glycero-3-phosphoethanolamine (n-C14:1) transporter via facilitated diffusion (periplasm), no gene assigned.
- 2-Acyl-sn-glycero-3-phosphoethanolamine (n-C16:0) [periplasm] → 2-Acyl-sn-glycero-3-phosphoethanolamine (n-C16:0) [cytosol]. 2-Acyl-sn-glycero-3-phosphoethanolamine (n-C16:0) transporter via facilitated diffusion (periplasm), no gene assigned.
- 2-Acyl-sn-glycero-3-phosphoethanolamine (n-C16:1) [periplasm] → 2-Acyl-sn-glycero-3-phosphoethanolamine (n-C16:1) [cytosol]. 2-Acyl-sn-glycero-3-phosphoethanolamine (n-C16:1) transporter via facilitated diffusion (periplasm), no gene assigned.
- 2-Acyl-sn-glycero-3-phosphoethanolamine (n-C18:0) [periplasm] → 2-Acyl-sn-glycero-3-phosphoethanolamine (n-C18:0) [cytosol]. 2-Acyl-sn-glycero-3-phosphoethanolamine (n-C18:0) transporter via facilitated diffusion (periplasm), no gene assigned.
- 2-Acyl-sn-glycero-3-phosphoethanolamine (n-C18:1) [periplasm] → 2-Acyl-sn-glycero-3-phosphoethanolamine (n-C18:1) [cytosol]. 2-Acyl-sn-glycero-3-phosphoethanolamine (n-C18:1) transporter via facilitated diffusion (periplasm), no gene assigned.
- 2-Acyl-sn-glycero-3-phosphoglycerol (n-C12:0) [periplasm] → 2-Acyl-sn-glycero-3-phosphoglycerol (n-C12:0) [cytosol]. 2-Acyl-sn-glycero-3-phosphoglycerol (n-C12:0) transporter via facilitated diffusion (periplasm), no gene assigned.
- 2-Acyl-sn-glycero-3-phosphoglycerol (n-C14:0) [periplasm] → 2-Acyl-sn-glycero-3-phosphoglycerol (n-C14:0) [cytosol]. 2-Acyl-sn-glycero-3-phosphoglycerol (n-C14:0) transporter via facilitated diffusion (periplasm), no gene assigned.
- 2-Acyl-sn-glycero-3-phosphoglycerol (n-C14:1) [periplasm] → 2-Acyl-sn-glycero-3-phosphoglycerol (n-C14:1) [cytosol]. 2-Acyl-sn-glycero-3-phosphoglycerol (n-C14:1) transporter via facilitated diffusion (periplasm), no gene assigned.
- 2-Acyl-sn-glycero-3-phosphoglycerol (n-C16:0) [periplasm] → 2-Acyl-sn-glycero-3-phosphoglycerol (n-C16:0) [cytosol]. 2-Acyl-sn-glycero-3-phosphoglycerol (n-C16:0) transporter via facilitated diffusion (periplasm), no gene assigned.
- 2-Acyl-sn-glycero-3-phosphoglycerol (n-C16:1) [periplasm] → 2-Acyl-sn-glycero-3-phosphoglycerol (n-C16:1) [cytosol]. 2-Acyl-sn-glycero-3-phosphoglycerol (n-C16:1) transporter via facilitated diffusion (periplasm), no gene assigned.
- 2-Acyl-sn-glycero-3-phosphoglycerol (n-C18:0) [periplasm] → 2-Acyl-sn-glycero-3-phosphoglycerol (n-C18:0) [cytosol]. 2-Acyl-sn-glycero-3-phosphoglycerol (n-C18:0) transporter via facilitated diffusion (periplasm), no gene assigned.
- 2-Acyl-sn-glycero-3-phosphoglycerol (n-C18:1) [periplasm] → 2-Acyl-sn-glycero-3-phosphoglycerol (n-C18:1) [cytosol]. 2-Acyl-sn-glycero-3-phosphoglycerol (n-C18:1) transporter via facilitated diffusion (periplasm), no gene assigned.
- 2-Oxobutanoate [cytosol] + H+ [cytosol] → H+ [periplasm] + 2-Oxobutanoate [periplasm]. 2-oxobutanoate transport out via proton symport (periplasm), no gene assigned.
- H+ [periplasm] + 4-Hydroxyphenylacetate [periplasm] → H+ [cytosol] + 4-Hydroxyphenylacetate [cytosol]. 4 hydroxyphenylacetate transport in via proton symport periplasm, no gene assigned.
- L-Aspartate [periplasm] + 2 H+ [periplasm] → L-Aspartate [cytosol] + 2 H+ [cytosol]. Aspartate transport via proton symport (2 H) (periplasm), encoded by COCH_RS04600.
- L-Aspartate [periplasm] + 3 H+ [periplasm] → L-Aspartate [cytosol] + 3 H+ [cytosol]. L-asparate transport via proton symport (3 H) (periplasm), encoded by COCH_RS08095.
- ATP [cytosol] + H2O [cytosol] + Calcium [periplasm] → ADP [cytosol] + Calcium [cytosol] + H+ [cytosol] + Phosphate [cytosol]. Calcium transport via ABC system (periplasm) (EC 3.6.3.8), encoded by COCH_RS06140.
- CO2 [periplasm] ⇌ CO2 [cytosol]. CO2 transporter via diffusion (periplasm), spontaneous (no gene).
- D-Alanine [periplasm] + H+ [periplasm] → D-Alanine [cytosol] + H+ [cytosol]. D-alanine transport in via proton symport (periplasm), no gene assigned.
- Enterochelin [cytosol] + H+ [periplasm] → H+ [cytosol] + Enterochelin [periplasm]. Enterochelin transport (secretion), no gene assigned.
- Formate [cytosol] → Formate [periplasm]. Formate transport via diffusion (cytoplasm to periplasm), no gene assigned.
- Phosphoenolpyruvate [cytosol] + D-Fructose [periplasm] → D-Fructose 6-phosphate [cytosol] + Pyruvate [cytosol]. Fructose transport via PEP:Pyr PTS (f6p generating) (periplasm), no gene assigned.
- Fumarate [periplasm] + 2 H+ [periplasm] → Fumarate [cytosol] + 2 H+ [cytosol]. Fumarate transport via proton symport (2 H) (periplasm), encoded by COCH_RS04600.
- Succinate [cytosol] + Fumarate [periplasm] ⇌ Fumarate [cytosol] + Succinate [periplasm]. Succinate:fumarate antiporter (periplasm), encoded by COCH_RS08095.
- 2 H+ [periplasm] + Succinate [periplasm] → 2 H+ [cytosol] + Succinate [cytosol]. Succinate transport via proton symport (2 H) (periplasm), encoded by COCH_RS04600.
- 3 H+ [periplasm] + Succinate [periplasm] → 3 H+ [cytosol] + Succinate [cytosol]. Succintate transport via proton symport (3 H) (periplasm), encoded by COCH_RS08095.
- Fumarate [periplasm] + 3 H+ [periplasm] → Fumarate [cytosol] + 3 H+ [cytosol]. Fumarate transport via proton symport (3 H) (periplasm), encoded by COCH_RS08095.
- ATP [cytosol] + H2O [cytosol] + D-Galactose [periplasm] → ADP [cytosol] + D-Galactose [cytosol] + H+ [cytosol] + Phosphate [cytosol]. D-galactose transport via ABC system (periplasm) (EC 3.6.3.17), no gene assigned.
- ATP [cytosol] + H2O [cytosol] + D-Glucose [periplasm] → ADP [cytosol] + D-Glucose [cytosol] + H+ [cytosol] + Phosphate [cytosol]. D-glucose transport via ABC system (periplasm) (EC 3.6.3.17), no gene assigned.
- D-Glucuronate [periplasm] + H+ [periplasm] ⇌ D-Glucuronate [cytosol] + H+ [cytosol]. D-glucuronate transport via proton symport, reversible (periplasm), no gene assigned.
- L-Glutamate [periplasm] + Sodium [periplasm] → L-Glutamate [cytosol] + Sodium [cytosol]. Na+/glutamate symport (periplasm), encoded by gltS.
- Glycolate [periplasm] + H+ [periplasm] ⇌ Glycolate [cytosol] + H+ [cytosol]. Glycolate transport via proton symport, reversible (periplasm), encoded by COCH_RS02930.
- Glycerol [cytosol] ⇌ Glycerol [periplasm]. Glycerol transport via channel (periplasm), spontaneous (no gene).
- H2O [periplasm] ⇌ H2O [cytosol]. H2O transport via diffusion (periplasm), spontaneous (no gene).
- Hydrogen sulfide [cytosol] → Hydrogen sulfide [periplasm]. H2s transport (periplasm), spontaneous (no gene).
- H2 [periplasm] ⇌ H2 [cytosol]. Hydrogen transport diffusion (periplasm), spontaneous (no gene).
- H+ [periplasm] + Hexanoate (n-C6:0) [periplasm] ⇌ H+ [cytosol] + Hexanoate (n-C6:0) [cytosol]. Hexanoate transport via proton symport, reversible (periplasm), no gene assigned.
- H+ [periplasm] + L-Isoleucine [periplasm] ⇌ H+ [cytosol] + L-Isoleucine [cytosol]. L-isoleucine reversible transport via proton symport (periplasm), no gene assigned.
- ATP [cytosol] + H2O [cytosol] + KDO(2)-lipid IV(A) [cytosol] → ADP [cytosol] + H+ [cytosol] + Phosphate [cytosol] + KDO(2)-lipid IV(A) [periplasm]. KDO(2)-lipid IV A transport via ABC system (periplasm), encoded by COCH_RS08220.
- L-alanine-L-glutamate [periplasm] + H+ [periplasm] → L-alanine-L-glutamate [cytosol] + H+ [cytosol]. L-alanyl-L-glutamate transport in via proton symport (periplasm), encoded by COCH_RS02480 or COCH_RS05325 or COCH_RS07195.
- 2 H+ [periplasm] + L-Malate [periplasm] → 2 H+ [cytosol] + L-Malate [cytosol]. Malate transport via proton symport (2 H) (periplasm), encoded by COCH_RS04600.
- 3 H+ [periplasm] + L-Malate [periplasm] → 3 H+ [cytosol] + L-Malate [cytosol]. Malate transport via proton symport (3 H) (periplasm), encoded by COCH_RS08095.
- Methanol [periplasm] ⇌ Methanol [cytosol]. Methanol reversible transport via diffusion (periplasm), spontaneous (no gene).
- ATP [cytosol] + H2O [cytosol] + 1,2-didodecanoyl-sn-glycerol 3-phosphate [cytosol] → ADP [cytosol] + H+ [cytosol] + Phosphate [cytosol] + 1,2-didodecanoyl-sn-glycerol 3-phosphate [periplasm]. Phosphatidate transport via ABC system (n-C12:0, periplasm), encoded by COCH_RS01690 or COCH_RS08220.
- ATP [cytosol] + H2O [cytosol] + 1,2-ditetradecanoyl-sn-glycerol 3-phosphate [cytosol] → ADP [cytosol] + H+ [cytosol] + Phosphate [cytosol] + 1,2-ditetradecanoyl-sn-glycerol 3-phosphate [periplasm]. Phosphatidate transport via ABC system (n-C14:0, periplasm), encoded by COCH_RS01690 or COCH_RS08220.
- ATP [cytosol] + H2O [cytosol] + 1,2-ditetradec-7-enoyl-sn-glycerol 3-phosphate [cytosol] → ADP [cytosol] + H+ [cytosol] + Phosphate [cytosol] + 1,2-ditetradec-7-enoyl-sn-glycerol 3-phosphate [periplasm]. Phosphatidate transport via ABC system (n-C14:1, periplasm), encoded by COCH_RS01690 or COCH_RS08220.
- ATP [cytosol] + H2O [cytosol] + 1,2-dihexadecanoyl-sn-glycerol 3-phosphate [cytosol] → ADP [cytosol] + H+ [cytosol] + Phosphate [cytosol] + 1,2-dihexadecanoyl-sn-glycerol 3-phosphate [periplasm]. Phosphatidate transport via ABC system (n-C16:0, periplasm), encoded by COCH_RS01690 or COCH_RS08220.
- ATP [cytosol] + H2O [cytosol] + 1,2-dihexadec-9-enoyl-sn-glycerol 3-phosphate [cytosol] → ADP [cytosol] + H+ [cytosol] + Phosphate [cytosol] + 1,2-dihexadec-9-enoyl-sn-glycerol 3-phosphate [periplasm]. Phosphatidate transport via ABC system (n-C16:1, periplasm), encoded by COCH_RS01690 or COCH_RS08220.
- ATP [cytosol] + H2O [cytosol] + 1,2-dioctadecanoyl-sn-glycerol 3-phosphate [cytosol] → ADP [cytosol] + H+ [cytosol] + Phosphate [cytosol] + 1,2-dioctadecanoyl-sn-glycerol 3-phosphate [periplasm]. Phosphatidate transport via ABC system (n-C18:0, periplasm), encoded by COCH_RS01690 or COCH_RS08220.
- ATP [cytosol] + H2O [cytosol] + 1,2-dioctadec-11-enoyl-sn-glycerol 3-phosphate [cytosol] → ADP [cytosol] + H+ [cytosol] + Phosphate [cytosol] + 1,2-dioctadec-11-enoyl-sn-glycerol 3-phosphate [periplasm]. Phosphatidate transport via ABC system (n-C18:1, periplasm), encoded by COCH_RS01690 or COCH_RS08220.
- Sodium [periplasm] + Phenylacetic acid [periplasm] ⇌ Sodium [cytosol] + Phenylacetic acid [cytosol]. Phenylacetic acid transport via sodium symport MSF, no gene assigned.
- ATP [cytosol] + H2O [cytosol] + Phosphatidylethanolamine (didodecanoyl, n-C12:0) [cytosol] → ADP [cytosol] + H+ [cytosol] + Phosphate [cytosol] + Phosphatidylethanolamine (didodecanoyl, n-C12:0) [periplasm]. Phosphatidylethanolamine transport via ABC system (n-C12:0, periplasm), encoded by COCH_RS01690 or COCH_RS08220 or COCH_RS08915.
- ATP [cytosol] + H2O [cytosol] + Phosphatidylethanolamine (ditetradecanoyl, n-C14:0) [cytosol] → ADP [cytosol] + H+ [cytosol] + Phosphate [cytosol] + Phosphatidylethanolamine (ditetradecanoyl, n-C14:0) [periplasm]. Phosphatidylethanolamine transport via ABC system (n-C14:0, periplasm), encoded by COCH_RS01690 or COCH_RS08220.
- ATP [cytosol] + H2O [cytosol] + Phosphatidylethanolamine (ditetradec-7-enoyl, n-C14:1) [cytosol] → ADP [cytosol] + H+ [cytosol] + Phosphate [cytosol] + Phosphatidylethanolamine (ditetradec-7-enoyl, n-C14:1) [periplasm]. Phosphatidylethanolamine transport via ABC system (n-C14:1, periplasm), encoded by COCH_RS01690 or COCH_RS08220.
- ATP [cytosol] + H2O [cytosol] + Phosphatidylethanolamine (dihexadecanoyl, n-C16:0) [cytosol] → ADP [cytosol] + H+ [cytosol] + Phosphate [cytosol] + Phosphatidylethanolamine (dihexadecanoyl, n-C16:0) [periplasm]. Phosphatidylethanolamine transport via ABC system (n-C16:0, periplasm), encoded by COCH_RS01690 or COCH_RS08220 or COCH_RS08915.
- ATP [cytosol] + H2O [cytosol] + Phosphatidylethanolamine (dihexadec-9enoyl, n-C16:1) [cytosol] → ADP [cytosol] + H+ [cytosol] + Phosphate [cytosol] + Phosphatidylethanolamine (dihexadec-9enoyl, n-C16:1) [periplasm]. Phosphatidylethanolamine transport via ABC system (n-C16:1, periplasm), encoded by COCH_RS01690 or COCH_RS08220 or COCH_RS08915.
- ATP [cytosol] + H2O [cytosol] + Phosphatidylethanolamine (dioctadecanoyl, n-C18:0) [cytosol] → ADP [cytosol] + H+ [cytosol] + Phosphate [cytosol] + Phosphatidylethanolamine (dioctadecanoyl, n-C18:0) [periplasm]. Phosphatidylethanolamine transport via ABC system (n-C18:0, periplasm), encoded by COCH_RS01690 or COCH_RS08220 or COCH_RS08915.
- ATP [cytosol] + H2O [cytosol] + Phosphatidylethanolamine (dioctadec-11-enoyl, n-C18:1) [cytosol] → ADP [cytosol] + H+ [cytosol] + Phosphate [cytosol] + Phosphatidylethanolamine (dioctadec-11-enoyl, n-C18:1) [periplasm]. Phosphatidylethanolamine transport via ABC system (n-C18:1, periplasm), encoded by COCH_RS01690 or COCH_RS08220 or COCH_RS08915.
- ATP [cytosol] + H2O [cytosol] + Phosphatidylglycerol (didodecanoyl, n-C12:0) [cytosol] → ADP [cytosol] + H+ [cytosol] + Phosphate [cytosol] + Phosphatidylglycerol (didodecanoyl, n-C12:0) [periplasm]. Phosphatidylglycerol transport via ABC system (n-C12:0, periplasm), encoded by COCH_RS01690 or COCH_RS08220.
- ATP [cytosol] + H2O [cytosol] + Phosphatidylglycerol (ditetradecanoyl, n-C14:0) [cytosol] → ADP [cytosol] + H+ [cytosol] + Phosphate [cytosol] + Phosphatidylglycerol (ditetradecanoyl, n-C14:0) [periplasm]. Phosphatidylglycerol transport via ABC system (n-C14:0, periplasm), encoded by COCH_RS01690 or COCH_RS08220.
- ATP [cytosol] + H2O [cytosol] + Phosphatidylglycerol (ditetradec-7-enoyl, n-C14:1) [cytosol] → ADP [cytosol] + H+ [cytosol] + Phosphate [cytosol] + Phosphatidylglycerol (ditetradec-7-enoyl, n-C14:1) [periplasm]. Phosphatidylglycerol transport via ABC system (n-C14:1, periplasm), encoded by COCH_RS01690 or COCH_RS08220.
- ATP [cytosol] + H2O [cytosol] + Phosphatidylglycerol (dihexadecanoyl, n-C16:0) [cytosol] → ADP [cytosol] + H+ [cytosol] + Phosphate [cytosol] + Phosphatidylglycerol (dihexadecanoyl, n-C16:0) [periplasm]. Phosphatidylglycerol transport via ABC system (n-C16:0, periplasm), encoded by COCH_RS01690 or COCH_RS08220.
- ATP [cytosol] + H2O [cytosol] + Phosphatidylglycerol (dihexadec-9-enoyl, n-C16:1) [cytosol] → ADP [cytosol] + H+ [cytosol] + Phosphate [cytosol] + Phosphatidylglycerol (dihexadec-9-enoyl, n-C16:1) [periplasm]. Phosphatidylglycerol transport via ABC system (n-C16:1, periplasm), encoded by COCH_RS01690 or COCH_RS08220.
- ATP [cytosol] + H2O [cytosol] + Phosphatidylglycerol (dioctadecanoyl, n-C18:0) [cytosol] → ADP [cytosol] + H+ [cytosol] + Phosphate [cytosol] + Phosphatidylglycerol (dioctadecanoyl, n-C18:0) [periplasm]. Phosphatidylglycerol transport via ABC system (n-C18:0, periplasm), encoded by COCH_RS01690 or COCH_RS08220.
- ATP [cytosol] + H2O [cytosol] + Phosphatidylglycerol (dioctadec-11-enoyl, n-C18:1) [cytosol] → ADP [cytosol] + H+ [cytosol] + Phosphate [cytosol] + Phosphatidylglycerol (dioctadec-11-enoyl, n-C18:1) [periplasm]. Phosphatidylglycerol transport via ABC system (n-C18:1, periplasm), encoded by COCH_RS01690 or COCH_RS08220.
- ATP [cytosol] + H2O [cytosol] + Phosphatidylglycerophosphate (didodecanoyl, n-C12:0) [cytosol] → ADP [cytosol] + H+ [cytosol] + Phosphate [cytosol] + Phosphatidylglycerophosphate (didodecanoyl, n-C12:0) [periplasm]. Phosphatidylglycerophosphate transport via ABC system (n-C12:0, periplasm), encoded by COCH_RS01690 or COCH_RS08220 or COCH_RS08915.
- ATP [cytosol] + H2O [cytosol] + Phosphatidylglycerophosphate (ditetradecanoyl, n-C14:0) [cytosol] → ADP [cytosol] + H+ [cytosol] + Phosphate [cytosol] + Phosphatidylglycerophosphate (ditetradecanoyl, n-C14:0) [periplasm]. Phosphatidylglycerophosphate transport via ABC system (n-C14:0, periplasm), encoded by COCH_RS01690 or COCH_RS08220.
- ATP [cytosol] + H2O [cytosol] + Phosphatidylglycerophosphate (ditetradec-7-enoyl, n-C14:1) [cytosol] → ADP [cytosol] + H+ [cytosol] + Phosphate [cytosol] + Phosphatidylglycerophosphate (ditetradec-7-enoyl, n-C14:1) [periplasm]. Phosphatidylglycerophosphate transport via ABC system (n-C14:1, periplasm), encoded by COCH_RS01690 or COCH_RS08220.
- ATP [cytosol] + H2O [cytosol] + Phosphatidylglycerophosphate (dihexadecanoyl, n-C16:0) [cytosol] → ADP [cytosol] + H+ [cytosol] + Phosphate [cytosol] + Phosphatidylglycerophosphate (dihexadecanoyl, n-C16:0) [periplasm]. Phosphatidylglycerophosphate transport via ABC system (n-C16:0, periplasm), encoded by COCH_RS01690 or COCH_RS08220 or COCH_RS08915.
- ATP [cytosol] + H2O [cytosol] + Phosphatidylglycerophosphate (dihexadec-9-enoyl, n-C16:1) [cytosol] → ADP [cytosol] + H+ [cytosol] + Phosphate [cytosol] + Phosphatidylglycerophosphate (dihexadec-9-enoyl, n-C16:1) [periplasm]. Phosphatidylglycerophosphate transport via ABC system (n-C16:1, periplasm), encoded by COCH_RS01690 or COCH_RS08220 or COCH_RS08915.
- ATP [cytosol] + H2O [cytosol] + Phosphatidylglycerophosphate (dioctadecanoyl, n-C18:0) [cytosol] → ADP [cytosol] + H+ [cytosol] + Phosphate [cytosol] + Phosphatidylglycerophosphate (dioctadecanoyl, n-C18:0) [periplasm]. Phosphatidylglycerophosphate transport via ABC system (n-C18:0, periplasm), encoded by COCH_RS01690 or COCH_RS08220 or COCH_RS08915.
- ATP [cytosol] + H2O [cytosol] + Phosphatidylglycerophosphate (dioctadec-11-enoyl, n-C18:1) [cytosol] → ADP [cytosol] + H+ [cytosol] + Phosphate [cytosol] + Phosphatidylglycerophosphate (dioctadec-11-enoyl, n-C18:1) [periplasm]. Phosphatidylglycerophosphate transport via ABC system (n-C18:1, periplasm), encoded by COCH_RS01690 or COCH_RS08220 or COCH_RS08915.
- ATP [cytosol] + H2O [cytosol] + Protoheme [cytosol] → ADP [cytosol] + H+ [cytosol] + Phosphate [cytosol] + Protoheme [periplasm]. Protoheme transport via ABC system (periplasm) (EC 3.6.3.41), encoded by yajC and tgt and secDF.
- H2O [cytosol] + Diphosphate [cytosol] → 2 Phosphate [cytosol] + H+ [periplasm]. Inorganic diphosphatase (one proton translocation) (periplasm) (EC 3.6.1.1), encoded by COCH_RS09535.
- ATP [cytosol] + H2O [cytosol] + L-Prolinylglycine [periplasm] → ADP [cytosol] + H+ [cytosol] + Phosphate [cytosol] + L-Prolinylglycine [cytosol]. L-Prolinylglycine (Pro-Gly) transport via ABC system (periplasm), no gene assigned.
- H+ [periplasm] + Uridine [periplasm] ⇌ H+ [cytosol] + Uridine [cytosol]. Uridine transport in via proton symport (periplasm), no gene assigned.
- H+ [periplasm] + L-Valine [periplasm] ⇌ H+ [cytosol] + L-Valine [cytosol]. L-valine reversible transport via proton symport (periplasm), no gene assigned.
- ATP [cytosol] + H2O [cytosol] + D Arabinose [periplasm] → ADP [cytosol] + H+ [cytosol] + Phosphate [cytosol] + D Arabinose [cytosol]. D-arabinose transport via ABC system (periplasm), no gene assigned.
- H+ [periplasm] + D Arabinose [cytosol] → H+ [cytosol] + D Arabinose [periplasm]. D-arabinose transport via proton antiport (periplasm), no gene assigned.
- H+ [cytosol] + Indole [cytosol] → H+ [periplasm] + Indole [periplasm]. Indole transport via proton symport, irreversible (periplasm), encoded by COCH_RS01475 or (COCH_RS01475 and COCH_RS01610) or (COCH_RS01475 and COCH_RS01610 and COCH_RS10985).
- H+ [periplasm] + Indole [periplasm] ⇌ H+ [cytosol] + Indole [cytosol]. Indole transport via proton symport, reversible (periplasm), no gene assigned.

Genes: COCH_RS04600, COCH_RS08095, COCH_RS06140, gltS, COCH_RS02930, COCH_RS01475, COCH_RS01610, COCH_RS10985, COCH_RS08220, COCH_RS02480, COCH_RS05325, COCH_RS07195, COCH_RS01690, COCH_RS08915, yajC, tgt, secDF, COCH_RS09535